One subsystem of Lactobacillus hokkaidonensis JCM 18461 (Tjmoutinho/Lactobacillus), a genome-scale metabolic model of Paucilactobacillus hokkaidonensis JCM 18461: 3 reactions and 5 genes.
The model file names no subsystems; reactions are grouped by the subsystem or pathway that their identifiers have in BiGG, VMH, KEGG or MetaCyc, so a group may be only a fragment of its pathway.

1. N-Acetyl-beta-alanine amidohydrolase, EC 3.5.1.21
   H2O + N-Acetyl-beta-alanine ⇌ Acetate + beta-Alanine  (cytosol)
   Genes: 1291742_._4_._peg_._3175

2. 3-aminopropanal:NAD+ oxidoreductase, EC 1.2.1.-, 1.2.1.19, 1.2.1.3
   NADH + 2 H+ + beta-Alanine ⇌ H2O + NAD + 3-Aminopropanal  (cytosol)
   Genes: 1291742_._4_._peg_._667

3. beta-alanyl-CoA ammonia-lyase (acryloyl-CoA-forming), EC 4.3.1.6
   beta-Alanyl-CoA ⇌ NH3 + Acrylyl-CoA  (cytosol)
   Genes: 1291742_._4_._peg_._3299 or 1291742_._4_._peg_._3300 or 1291742_._4_._peg_._3301

Genes: 1291742_._4_._peg_._3175, 1291742_._4_._peg_._3299, 1291742_._4_._peg_._3300, 1291742_._4_._peg_._3301, 1291742_._4_._peg_._667

Subsystem: beta-Alanine metabolism